One subsystem of KBase model GCF_000092585.1, a genome-scale metabolic model of Mycoplasmoides gallisepticum str. R(low): 33 reactions and 21 genes.
The model file names no subsystems; reactions are grouped by the subsystem or pathway that their identifiers have in BiGG, VMH, KEGG or MetaCyc, so a group may be only a fragment of its pathway.

- ATP + CMP + H+ <-> ADP + CDP in the cytosol. ATP:CMP phosphotransferase (EC 2.7.4.14, 2.7.4.25), encoded by MGA_RS00870.
- CDP + trdrd -> H2O + dCDP + trdox in the cytosol. 2'-Deoxycytidine diphosphate:oxidized-thioredoxin 2'-oxidoreductase (EC 1.17.4.1), encoded by MGA_RS00225 and MGA_RS00215 and MGA_RS00220.
- ATP + H+ + dCMP <-> ADP + dCDP in the cytosol. ATP:dCMP phosphotransferase (EC 2.7.4.14, 2.7.4.25), encoded by MGA_RS00870.
- NADPH + H+ + trdox <-> NADP + trdrd in the cytosol. NADPH:oxidized-thioredoxin oxidoreductase (EC 1.6.4.5, 1.8.1.9), encoded by MGA_RS02645 and MGA_RS01940.
- UDP + trdrd -> H2O + dUDP + trdox in the cytosol. 2'-Deoxyuridine 5'-diphosphate:oxidized-thioredoxin 2'-oxidoreductase (EC 1.17.4.1), encoded by MGA_RS00225 and MGA_RS00215 and MGA_RS00220.
- H2O + H+ + dCMP -> NH3 + dUMP in the cytosol. dCMP aminohydrolase (EC 3.5.4.12), encoded by MGA_RS00235.
- ATP + Deoxyuridine <-> ADP + H+ + dUMP in the cytosol. ATP:deoxyuridine 5'-phosphotransferase (EC 2.7.1.21), encoded by MGA_RS03690.
- 5-10-Methylenetetrahydrofolate + dUMP -> dTMP + Dihydrofolate in the cytosol. 5,10-Methylenetetrahydrofolate:dUMP C-methyltransferase (EC 2.1.1.45), encoded by MGA_RS00230.
- ATP + Thymidine <-> ADP + H+ + dTMP in the cytosol. ATP:thymidine 5'-phosphotransferase (EC 2.7.1.21), encoded by MGA_RS03690.
- ATP + H+ + dTMP <-> ADP + dTDP in the cytosol. ATP:dTMP phosphotransferase (EC 2.7.4.12, 2.7.4.13, 2.7.4.9), encoded by MGA_RS04025.
- PPi + NH3 + H+ + dUMP -> 2 H2O + dCTP in the cytosol. dCTP aminohydrolase (dUMP-forming) (EC 3.5.4.30), no gene assigned.
- ITP + Cytidine <-> CMP + H+ + IDP in the cytosol. ITP:cytidine 5'-phosphotransferase (EC 2.7.1.48), encoded by MGA_RS00870.
- ITP + Uridine <-> H+ + IDP + UMP in the cytosol. ITP:uridine 5'-phosphotransferase (EC 2.7.1.48), encoded by MGA_RS02580.
- GTP + Uridine <-> GDP + H+ + UMP in the cytosol. GTP:uridine 5'-phosphotransferase (EC 2.7.1.48), encoded by MGA_RS02580.
- ATP + Uridine <-> ADP + H+ + UMP in the cytosol. ATP:uridine 5'-phosphotransferase (EC 2.7.1.48), encoded by MGA_RS02580.
- 2 H+ + Glucose-1-phosphate + UMP -> H2O + UDP-glucose in the cytosol. UDP-glucose glucophosphohydrolase (EC 3.6.1.45, 3.6.1.8, 3.6.1.9), no gene assigned.
- GTP + Cytidine <-> GDP + CMP + H+ in the cytosol. GTP:cytidine 5'-phosphotransferase (EC 2.7.1.-, 2.7.1.48), encoded by MGA_RS02580.
- H2O + ATP + L-Glutamine + UTP <-> ADP + Phosphate + L-Glutamate + CTP + 2 H+ in the cytosol. UTP:L-glutamine amido-ligase (ADP-forming) (EC 6.3.4.2), encoded by MGA_RS01060.
- ATP + NH3 + UTP <-> ADP + Phosphate + CTP + 2 H+ in the cytosol. UTP:ammonia ligase(ADP-forming) (EC 6.3.4.2), encoded by MGA_RS01060.
- ATP + Cytidine <-> ADP + CMP + H+ in the cytosol. ATP:cytidine 5'-phosphotransferase (EC 2.7.1.-, 2.7.1.213, 2.7.1.48), encoded by MGA_RS02580.
- UTP + Cytidine <-> UDP + CMP + H+ in the cytosol. UTP:cytidine 5'-phosphotransferase (EC 2.7.1.48), encoded by MGA_RS02580.
- H2O + H+ + Deoxycytidine -> NH3 + Deoxyuridine in the cytosol. Deoxycytidine aminohydrolase (EC 3.5.4.14, 3.5.4.5), encoded by MGA_RS03285.
- Phosphate + Deoxyuridine <-> Uracil + deoxyribose-1-phosphate in the cytosol. deoxyuridine:orthophosphate 2-deoxy-D-ribosyltransferase (EC 2.4.2.1, 2.4.2.23, 2.4.2.3), encoded by MGA_RS03300 or MGA_RS03290.
- Uracil + ribose-5-phosphate -> H2O + Pseudouridine 5'-phosphate in the cytosol. uracil hydro-lyase (adding D-ribose 5-phosphate;pseudouridine-5'-phosphate-forming) (EC 3.2.-.-, 4.2.1.70), encoded by (MGA_RS03250 and MGA_RS00625) or (MGA_RS02825 and MGA_RS01250).
- Uracil + PRPP -> PPi + H+ + UMP in the cytosol. UMP:diphosphate phospho-alpha-D-ribosyltransferase (EC 2.4.2.9), encoded by MGA_RS01760.
- Phosphate + Uridine <-> Uracil + Ribose 1-phosphate in the cytosol. Uridine:phosphate alpha-D-ribosyltransferase (EC 2.4.2.2, 2.4.2.3), encoded by MGA_RS03290.
- Phosphate + Cytidine <-> Cytosine + Ribose 1-phosphate in the cytosol. Cytidine:orthophosphate alpha-D-ribosyltransferase (EC 2.4.2.2), encoded by MGA_RS03290.
- H2O + H+ + Cytidine -> NH3 + Uridine in the cytosol. Cytidine aminohydrolase (EC 3.5.4.5), encoded by MGA_RS03285.
- H2O + dUTP -> PPi + 2 H+ + dUMP in the cytosol. dUTP nucleotidohydrolase (EC 3.6.1.19, 3.6.1.23), encoded by MGA_RS01240.
- H+ + N-Carbamoyl-L-aspartate -> H2O + S-Dihydroorotate in the cytosol. (S)-Dihydroorotate amidohydrolase (EC 3.5.2.3), no gene assigned.
- O2 + S-Dihydroorotate -> H2O2 + Orotate in the cytosol. (S)-dihydroorotate:fumarate oxidoreductase (EC 1.3.3.1, 1.3.98.1), no gene assigned.
- PRPP + Orotate -> PPi + H+ + Orotidylic acid in the cytosol. Orotidine-5'-phosphate:diphosphate phospho-alpha-D-ribosyl-transferase (EC 2.4.2.10), no gene assigned.
- H+ + Orotidylic acid -> CO2 + UMP in the cytosol. orotidine-5'-phosphate carboxy-lyase (UMP-forming) (EC 4.1.1.23), no gene assigned.

Subsystem: Pyrimidine metabolism